SRR9220596.asm1 (Gibbons-Lab/2021_microbiome_course_data): Aromatic Compounds Degradation, Toluene Pathway
Organism: an organism or community that the file does not name
10 reactions and 1 gene.
The model file names no subsystems; reactions are grouped by the subsystem or pathway that their identifiers have in BiGG, VMH, KEGG or MetaCyc, so a group may be only a fragment of its pathway.

- H+ + NADH + O2 + P-methyltoluene => 4-methylbenzyl alcohol + H2O + NAD+ in the cytosol. Toluene monooxygenase  pWW0 (EC 1.14.13.-), no gene assigned. KEGG R05288; MetaNetX MNXR103354.
- 4-methylbenzyl alcohol + NAD+ => P-methylbenzaldehyde + H+ + NADH in the cytosol. Benzyl alcohol dehydrogenase (EC 1.1.1.21, 1.1.1.90), no gene assigned. KEGG R05282; MetaNetX MNXR95030.
- P-methylbenzaldehyde + H2O + NAD+ => 2 H+ + NADH + P-toluate in the cytosol. Benzaldehyde dehydrogenase (EC 1.2.1.28, 1.2.1.3, 1.2.1.7), no gene assigned. MetaNetX MNXR95031.
- H+ + NADH + O2 + P-toluate => Cis-1,2-Dihydroxy-4-methylcyclohexa-3,5-diene-1-carboxylate + NAD+ in the cytosol. Benzoate 1 2 dioxygenase (EC 1.14.12.-, 1.14.12.10), no gene assigned. KEGG R05290; MetaNetX MNXR103333.
- Cis-1,2-Dihydroxy-4-methylcyclohexa-3,5-diene-1-carboxylate + NAD+ => 4-Methylcatechol + CO2 + NADH in the cytosol. 1 2 dihydrodihydroxybenzoate dehydrogenase (EC 1.3.1.67), no gene assigned. Rhea 24228, 24229; KEGG R05292; MetaNetX MNXR97355.
- 4-Methylcatechol + O2 => H+ + 2-Hydroxy-5-methyl-cis,cis-muconic semialdehyde in the cytosol. Catechol 2 3 dioxygenase (EC 1.13.11.2), no gene assigned. KEGG R05295; MetaNetX MNXR95032.
- H2O + 2-Hydroxy-5-methyl-cis,cis-muconic semialdehyde => 2-Hydroxy-cis-hex-2,4-dienoate + Formate + H+ in the cytosol. 2 hydroxymuconic semi aldehyde  p xylene (EC 3.7.1.9), no gene assigned. KEGG R05865; MetaNetX MNXR138520.
- 2-Hydroxy-cis-hex-2,4-dienoate + H2O => 4-Hydroxy-2-oxohexanoic acid in the cytosol. 2 oxopent 4 enoate hydratase p xylene (EC 4.2.1.132, 4.2.1.80), no gene assigned. KEGG R05864; MetaNetX MNXR138673.
- 4-Hydroxy-2-oxohexanoic acid => Propanal + Pyruvate in the cytosol. 4-hydroxy-2-oxopentanoate aldolase(p-xylene) (EC 4.1.2.n4, 4.1.3.39, 4.1.3.43), encoded by k141_180_108. KEGG R05298; MetaNetX MNXR100680.
- H+ + NADH + O2 + Toluene => Benzyl alcohol + H2O + NAD+ in the cytosol. Toluene monooxygenase  pWW0 (EC 1.14.13, 1.14.13.), no gene assigned. MetaNetX MNXR105230.